A KEGG organism pathway
Organism: Pseudoalteromonas maricaloris SCSIO 43202 (Prokaryotes > Bacteria > other Gammaproteobacteria > Pseudoalteromonas) (part 8 of 8)
The steps and any description are KEGG's general ones. This genome's genes are matched to them by orthology.

[Further reactions]
- D-Glucose 6-phosphate <=> D-Fructose 6-phosphate (R00771, EC 5.3.1.9). Catalysed by glucose-6-phosphate isomerase: CTT31_06770.
- Lactosylceramide sulfate <=> Gangliotriaosylceramide-II3 sulfate. Gangliotriaosylceramide-II3 sulfate + H2O <=> Lactosylceramide sulfate + N-Acetyl-D-galactosamine (R12963, EC 3.2.1.52). Catalysed by hexosaminidase: CTT31_02520, CTT31_17885, CTT31_22220, CTT31_22540, CTT31_22545.
- Glutathione <=> Cys-Gly. Glutathione + H2O <=> Cys-Gly + L-Glutamate (R00494, EC 3.4.19.13). Catalysed by gamma-glutamyltranspeptidase / glutathione hydrolase: ggt (CTT31_02115), ggt (CTT31_05220).
- Cys-Gly <=> Glycine + L-Cysteine. Cys-Gly + H2O <=> L-Cysteine + Glycine (R00899, EC 3.4.11.1, 3.4.11.2, 3.4.11.23, 3.4.13.-). Catalysed by leucyl aminopeptidase: CTT31_03285, CTT31_09695, CTT31_14475, CTT31_19415; aminopeptidase N: CTT31_08125; dipeptidase D: CTT31_19420; PepB aminopeptidase: CTT31_15065.
- Glutathione <=> (5-L-Glutamyl)-L-amino acid. Glutathione + L-Amino acid <=> Cys-Gly + (5-L-Glutamyl)-L-amino acid (R01262, EC 2.3.2.2). Catalysed by gamma-glutamyltranspeptidase / glutathione hydrolase: ggt.
- Glutathione <=> R-S-Glutathione. RX + Glutathione <=> Halide + R-S-Glutathione (R03522, EC 2.5.1.18). Catalysed by glutathione S-transferase: CTT31_03115, CTT31_04230, CTT31_09330, CTT31_18505, CTT31_20350, CTT31_21610, CTT31_22825.
- R-S-Glutathione <=> R-S-Cysteinylglycine. R-S-Glutathione + H2O <=> R-S-Cysteinylglycine + L-Glutamate (R03916, EC 2.3.2.2). Catalysed by gamma-glutamyltranspeptidase / glutathione hydrolase: ggt.
- R-S-Cysteinylglycine <=> S-Substituted L-cysteine. R-S-Cysteinylglycine + H2O <=> S-Substituted L-cysteine + Glycine (R04951, EC 3.4.11.1, 3.4.11.2, 3.4.11.23, 3.4.13.-). Catalysed by leucyl aminopeptidase: CTT31_03285, CTT31_09695, CTT31_14475, CTT31_19415; aminopeptidase N: CTT31_08125; dipeptidase D: CTT31_19420; PepB aminopeptidase: CTT31_15065.
- Glutathione disulfide <=> Glutathione. 2 Glutathione + NADP+ <=> Glutathione disulfide + NADPH + H+ (R00115, EC 1.8.1.7). Catalysed by glutathione reductase (NADPH): CTT31_16145.
- Glutathione disulfide <=> Glutathione. Hydrogen peroxide + 2 Glutathione <=> Glutathione disulfide + 2 H2O (R00274, EC 1.11.1.9). Catalysed by glutathione peroxidase: CTT31_03125, CTT31_03510, CTT31_10600.
- Glutathione disulfide <=> Glutathione. 2 Glutathione + ROOH <=> Glutathione disulfide + H2O + ROH (R12578, EC 1.11.1.27). Catalysed by glutathione-dependent peroxiredoxin: CTT31_21935; glutaredoxin/glutathione-dependent peroxiredoxin: CTT31_22300.
- L-Fuculose 1-phosphate <=> Glycerone phosphate. L-Fuculose 1-phosphate <=> Glycerone phosphate + (S)-Lactaldehyde (R02262, EC 4.1.2.17). Catalysed by L-fuculose-phosphate aldolase: CTT31_07550.
- Nitroalkane <=> Nitrite. Ethylnitronate + Oxygen + Reduced FMN <=> Acetaldehyde + Nitrite + FMN + H2O (R00025, EC 1.13.12.16). Catalysed by nitronate monooxygenase: CTT31_22395.
- Peptide <=> L-Proline. Peptide + H2O <=> L-Proline + Peptide (R00135, EC 3.4.11.5). Catalysed by proline iminopeptidase: CTT31_01250.
- 4-Hydroxy-2-oxoglutarate <=> Glyoxylate. 4-Hydroxy-2-oxoglutarate <=> Pyruvate + Glyoxylate (R00470, EC 4.1.3.42). Catalysed by 2-dehydro-3-deoxyphosphogluconate aldolase / (4S)-4-hydroxy-2-oxoglutarate aldolase: CTT31_07170.
- L-Asparagine <=> L-Aspartate. ATP + L-Aspartate + Ammonia <=> AMP + Diphosphate + L-Asparagine (R00483, EC 6.3.1.1). Catalysed by aspartate--ammonia ligase: CTT31_16045.
- L-Asparagine <=> L-Aspartate. L-Asparagine + H2O <=> L-Aspartate + Ammonia (R00485, EC 3.5.1.1). Catalysed by L-asparaginase: CTT31_08490; L-asparaginase / beta-aspartyl-peptidase: CTT31_06810.
- L-Asparagine <=> L-Aspartate. ATP + L-Aspartate + L-Glutamine + H2O <=> AMP + Diphosphate + L-Asparagine + L-Glutamate (R00578, EC 6.3.5.4). Catalysed by asparagine synthase (glutamine-hydrolysing): CTT31_02670, asnB (CTT31_09725), asnB (CTT31_17570).
- ITP <=> IDP. ITP + H2O <=> IDP + Orthophosphate (R00719, EC 3.6.1.73). Catalysed by inosine/xanthosine triphosphatase: CTT31_02345.
- ITP <=> IMP. ITP + H2O <=> IMP + Diphosphate (R00720, EC 3.6.1.66). Catalysed by XTP/dITP diphosphohydrolase: CTT31_03330; nucleoside triphosphate diphosphatase: CTT31_05625.
- ITP <=> IDP. ATP + IDP <=> ADP + ITP (R00722, EC 2.7.4.6). Catalysed by nucleoside-diphosphate kinase: CTT31_03060.
- Ethanol <=> Acetaldehyde. Ethanol + NAD+ <=> Acetaldehyde + NADH + H+ (R00754, EC 1.1.1.1). Catalysed by S-(hydroxymethyl)glutathione dehydrogenase / alcohol dehydrogenase: CTT31_10325; alcohol dehydrogenase, propanol-preferring: CTT31_22780.
- ADP-ribose <=> D-Ribose 5-phosphate. ADP-ribose + H2O <=> AMP + D-Ribose 5-phosphate (R01054, EC 3.6.1.13, 3.6.1.-). Catalysed by ADP-ribose diphosphatase: CTT31_03420; ADP compounds hydrolase: CTT31_00970.
- 2-Oxosuccinamate <=> Oxaloacetate. 2-Oxosuccinamate + H2O <=> Oxaloacetate + Ammonia (R00348, EC 3.5.1.3). Catalysed by omega-amidase: CTT31_17255.
- 5-Methylcytosine <=> Thymine. 5-Methylcytosine + H2O <=> Thymine + Ammonia (R01411, EC 3.5.4.1). Catalysed by cytosine/creatinine deaminase: CTT31_11185.
- Cob(I)alamin <=> Cobamide coenzyme. ATP + Cob(I)alamin <=> Triphosphate + Cobamide coenzyme (R01492, EC 2.5.1.17). Catalysed by cob(I)alamin adenosyltransferase: cobO.
- Deoxycytidine <=> dCMP. dCMP + H2O <=> Deoxycytidine + Orthophosphate (R01664, EC 3.1.3.5, 3.1.3.-). Catalysed by 5'-nucleotidase: CTT31_12995; 5'/3'-nucleotidase: CTT31_03255; pyrimidine 5'-nucleotidase: CTT31_02340; 5'-nucleotidase / UDP-sugar diphosphatase: ushA.
- Pyridoxal <=> Pyridoxamine. Pyridoxamine + H2O + Oxygen <=> Pyridoxal + Ammonia + Hydrogen peroxide (R01710, EC 1.4.3.5). Catalysed by pyridoxamine 5'-phosphate oxidase: pdxH.
- Pyridoxal <=> Pyridoxine. Pyridoxine + Oxygen <=> Pyridoxal + Hydrogen peroxide (R01711, EC 1.4.3.5). Catalysed by pyridoxamine 5'-phosphate oxidase: pdxH.
- (R)-S-Lactoylglutathione <=> (R)-Lactate. (R)-S-Lactoylglutathione + H2O <=> Glutathione + (R)-Lactate (R01736, EC 3.1.2.6). Catalysed by hydroxyacylglutathione hydrolase: CTT31_08455, gloB (CTT31_12420).
- O-Acetyl-L-homoserine <=> L-Homoserine. Acetyl-CoA + L-Homoserine <=> CoA + O-Acetyl-L-homoserine (R01776, EC 2.3.1.31). Catalysed by homoserine O-acetyltransferase/O-succinyltransferase: CTT31_01215; homoserine O-succinyltransferase/O-acetyltransferase: CTT31_05300.
- D-Glucosamine <=> D-Glucosamine 6-phosphate. ATP + D-Glucosamine <=> ADP + D-Glucosamine 6-phosphate (R01961, EC 2.7.1.8). Catalysed by glucosamine kinase: CTT31_07220, CTT31_12115.
- O-Acetyl-L-homoserine <=> L-Homocysteine. O-Acetyl-L-homoserine + Thiosulfate + Thioredoxin + H+ <=> L-Homocysteine + Sulfite + Thioredoxin disulfide + Acetate (R02026). Catalysed by cystathionine gamma-synthase: metB.
- Arachidonate <=> Phosphatidylcholine. Phosphatidylcholine + H2O <=> 1-Acyl-sn-glycero-3-phosphocholine + Arachidonate (R01317, EC 3.1.1.4). Catalysed by phospholipase A1/A2: CTT31_01270.
- Nicotinamide-beta-riboside <=> Nicotinamide. Nicotinamide-beta-riboside + Orthophosphate <=> Nicotinamide + alpha-D-Ribose 1-phosphate (R02294, EC 2.4.2.1). Catalysed by purine-nucleoside phosphorylase: deoD.
- Nicotinamide-beta-riboside <=> Nicotinamide D-ribonucleotide. Nicotinamide D-ribonucleotide + H2O <=> Nicotinamide-beta-riboside + Orthophosphate (R02323, EC 3.1.3.5). Catalysed by 5'-nucleotidase: CTT31_12995; 5'/3'-nucleotidase: CTT31_03255; 5'-nucleotidase / UDP-sugar diphosphatase: ushA.
- Nicotinamide D-ribonucleotide <=> NAD+. NAD+ + H2O <=> AMP + Nicotinamide D-ribonucleotide (R00103, EC 3.6.1.22, 3.6.1.9). Catalysed by NAD+ diphosphatase: CTT31_07240; nucleoside triphosphate diphosphatase: CTT31_05625.
- Nicotinamide D-ribonucleotide <=> NAD+. ATP + Nicotinamide D-ribonucleotide <=> Diphosphate + NAD+ (R00137, EC 2.7.7.18). Catalysed by nicotinate-nucleotide adenylyltransferase: CTT31_13540.
- Nicotinamide D-ribonucleotide <=> Nicotinamide. Nicotinamide D-ribonucleotide + Diphosphate <=> Nicotinamide + 5-Phospho-alpha-D-ribose 1-diphosphate (R01271, EC 2.4.2.12). Catalysed by nicotinamide phosphoribosyltransferase: CTT31_17620.
- Nicotinamide D-ribonucleotide <=> Nicotinate D-ribonucleotide. Nicotinamide D-ribonucleotide + H2O <=> Nicotinate D-ribonucleotide + Ammonia (R02322, EC 3.5.1.42). Catalysed by nicotinamide-nucleotide amidase: CTT31_15455.
- Deoxycytidine <=> Deoxyuridine. Deoxycytidine + H2O <=> Deoxyuridine + Ammonia (R02485, EC 3.5.4.5). Catalysed by cytidine deaminase: CTT31_20085.
- Deoxyuridine <=> dUMP. ATP + Deoxyuridine <=> ADP + dUMP (R02099, EC 2.7.1.21). Catalysed by thymidine kinase: CTT31_19125.
- Deoxyuridine <=> dUMP. dUMP + H2O <=> Deoxyuridine + Orthophosphate (R02102, EC 3.1.3.5, 3.1.3.-). Catalysed by 5'-nucleotidase: CTT31_12995; 5'/3'-nucleotidase: CTT31_03255; pyrimidine 5'-nucleotidase: CTT31_02340; 5'-nucleotidase / UDP-sugar diphosphatase: ushA.
- Deoxyuridine <=> Uracil. Deoxyuridine + Orthophosphate <=> Uracil + 2-Deoxy-D-ribose 1-phosphate (R02484, EC 2.4.2.3, 2.4.2.1). Catalysed by uridine phosphorylase: CTT31_20090; purine-nucleoside phosphorylase: deoD.
- (R)-Lactaldehyde <=> Methylglyoxal. (R)-Lactaldehyde + NAD+ <=> Methylglyoxal + NADH + H+ (R02527, EC 1.1.1.79). Catalysed by glyoxylate/hydroxypyruvate reductase: CTT31_12665.
- (R)-S-Lactoylglutathione <=> Methylglyoxal. (R)-S-Lactoylglutathione <=> Glutathione + Methylglyoxal (R02530, EC 4.4.1.5). Catalysed by lactoylglutathione lyase: CTT31_02865, CTT31_07080.
- beta-D-Fructose 6-phosphate <=> alpha-D-Glucose 6-phosphate. alpha-D-Glucose 6-phosphate <=> beta-D-Fructose 6-phosphate (R02740, EC 5.3.1.9). Catalysed by glucose-6-phosphate isomerase: CTT31_06770.
- 2-Deoxy-D-ribose 1-phosphate <=> 2-Deoxy-D-ribose 5-phosphate (R02749, EC 5.4.2.7). Catalysed by phosphopentomutase: CTT31_23180.
- 2-Deoxy-D-ribose 5-phosphate <=> D-Glyceraldehyde 3-phosphate. 2-Deoxy-D-ribose 5-phosphate <=> D-Glyceraldehyde 3-phosphate + Acetaldehyde (R01066, EC 4.1.2.4). Catalysed by deoxyribose-phosphate aldolase: deoC (CTT31_01585).
- 3-Oxoacyl-[acyl-carrier protein] <=> (3R)-3-Hydroxyacyl-[acyl-carrier protein]. (3R)-3-Hydroxyacyl-[acyl-carrier protein] + NADP+ <=> 3-Oxoacyl-[acyl-carrier protein] + NADPH + H+ (R02767, EC 1.1.1.100). Catalysed by 3-oxoacyl-[acyl-carrier protein] reductase: CTT31_05485, CTT31_07300, fabG, CTT31_12870.
- (3R)-3-Hydroxyacyl-[acyl-carrier protein] <=> trans-2,3-Dehydroacyl-[acyl-carrier protein]. (3R)-3-Hydroxyacyl-[acyl-carrier protein] <=> trans-2,3-Dehydroacyl-[acyl-carrier protein] + H2O (R10208, EC 4.2.1.59). Catalysed by 3-hydroxyacyl-[acyl-carrier protein] dehydratase / trans-2-decenoyl-[acyl-carrier protein] isomerase: CTT31_09180; 3-hydroxyacyl-[acyl-carrier-protein] dehydratase: CTT31_05490, fabZ, CTT31_12855, CTT31_12890.
- UDP-N-acetylmuramoyl-L-alanine <=> UDP-N-acetylmuramoyl-L-alanyl-D-glutamate. ATP + UDP-N-acetylmuramoyl-L-alanine + D-Glutamate <=> ADP + Orthophosphate + UDP-N-acetylmuramoyl-L-alanyl-D-glutamate (R02783, EC 6.3.2.9). Catalysed by UDP-N-acetylmuramoylalanine--D-glutamate ligase: murD (CTT31_02455).
- UDP-N-acetylmuramoyl-L-alanyl-gamma-D-glutamyl-L-lysine <=> UDPMurNAc(oyl-L-Ala-D-gamma-Glu-L-Lys-D-Ala-D-Ala). ATP + UDP-N-acetylmuramoyl-L-alanyl-gamma-D-glutamyl-L-lysine + D-Alanyl-D-alanine <=> ADP + Orthophosphate + UDPMurNAc(oyl-L-Ala-D-gamma-Glu-L-Lys-D-Ala-D-Ala) (R04573, EC 6.3.2.10). Catalysed by UDP-N-acetylmuramoyl-tripeptide--D-alanyl-D-alanine ligase: murF.
- UDPMurNAc(oyl-L-Ala-D-gamma-Glu-L-Lys-D-Ala-D-Ala) <=> MurAc(oyl-L-Ala-D-gamma-Glu-L-Lys-D-Ala-D-Ala)-diphospho-undecaprenol. UDPMurNAc(oyl-L-Ala-D-gamma-Glu-L-Lys-D-Ala-D-Ala) + di-trans,poly-cis-Undecaprenyl phosphate <=> UMP + MurAc(oyl-L-Ala-D-gamma-Glu-L-Lys-D-Ala-D-Ala)-diphospho-undecaprenol (R05629, EC 2.7.8.13). Catalysed by phospho-N-acetylmuramoyl-pentapeptide-transferase: CTT31_02450.
- MurAc(oyl-L-Ala-D-gamma-Glu-L-Lys-D-Ala-D-Ala)-diphospho-undecaprenol <=> Undecaprenyl-diphospho-N-acetylmuramoyl-(N-acetylglucosamine)-L-alanyl-gamma-D-glutamyl-L-lysyl-D-alanyl-D-alanine. MurAc(oyl-L-Ala-D-gamma-Glu-L-Lys-D-Ala-D-Ala)-diphospho-undecaprenol + UDP-N-acetyl-alpha-D-glucosamine <=> Undecaprenyl-diphospho-N-acetylmuramoyl-(N-acetylglucosamine)-L-alanyl-gamma-D-glutamyl-L-lysyl-D-alanyl-D-alanine + UDP (R05662, EC 2.4.1.227). Catalysed by UDP-N-acetylglucosamine--N-acetylmuramyl-(pentapeptide) pyrophosphoryl-undecaprenol N-acetylglucosamine transferase: murG.
- XTP <=> Xanthosine 5'-phosphate. XTP + H2O <=> Xanthosine 5'-phosphate + Diphosphate (R02720, EC 3.6.1.66). Catalysed by XTP/dITP diphosphohydrolase: CTT31_03330.
- Pantetheine <=> Pantetheine 4'-phosphate. ATP + Pantetheine <=> ADP + Pantetheine 4'-phosphate (R02971, EC 2.7.1.33). Catalysed by type III pantothenate kinase: CTT31_01070.
- Leukotriene B4 <=> Leukotriene A4. Leukotriene A4 + H2O <=> Leukotriene B4 (R03057, EC 3.3.2.6). Catalysed by leukotriene-A4 hydrolase: CTT31_01055.
- UDP-N-acetylmuramoyl-L-alanine <=> UDP-N-acetylmuramate. ATP + UDP-N-acetylmuramate + L-Alanine <=> ADP + Orthophosphate + UDP-N-acetylmuramoyl-L-alanine (R03193, EC 6.3.2.8). Catalysed by UDP-N-acetylmuramate--alanine ligase: CTT31_02470.
- O-Acetyl-L-homoserine <=> L-Cystathionine. O-Acetyl-L-homoserine + L-Cysteine <=> L-Cystathionine + Acetate (R03217, EC 2.5.1.48). Catalysed by cystathionine gamma-synthase: metB.
- 2',3'-Cyclic AMP <=> 3'-AMP. 2',3'-Cyclic AMP + H2O <=> 3'-AMP (R03537, EC 3.1.4.16). Catalysed by 2',3'-cyclic-nucleotide 2'-phosphodiesterase / 3'-nucleotidase: CTT31_08780.
- 3'-AMP <=> Adenosine. 3'-AMP + H2O <=> Adenosine + Orthophosphate (R01562, EC 3.1.3.6). Catalysed by 2',3'-cyclic-nucleotide 2'-phosphodiesterase / 3'-nucleotidase: CTT31_08780; 5'/3'-nucleotidase: CTT31_03255.
- 2',3'-Cyclic UMP <=> 3'-UMP. 2',3'-Cyclic UMP + H2O <=> 3'-UMP (R03538, EC 3.1.4.16). Catalysed by 2',3'-cyclic-nucleotide 2'-phosphodiesterase / 3'-nucleotidase: CTT31_08780.
- 3'-UMP <=> Uridine. 3'-UMP + H2O <=> Uridine + Orthophosphate (R01877, EC 3.1.3.6). Catalysed by 2',3'-cyclic-nucleotide 2'-phosphodiesterase / 3'-nucleotidase: CTT31_08780; 5'/3'-nucleotidase: CTT31_03255.
- Carbamate <=> Carbamoyl phosphate. ATP + Carbamate <=> ADP + Carbamoyl phosphate (R01395, EC 6.3.5.5). Catalysed by carbamoyl-phosphate synthase large subunit: carB; carbamoyl-phosphate synthase small subunit: CTT31_07045.
- L-Selenocysteine <=> L-Alanine + Hydrogen selenide. L-Selenocysteine + Reduced acceptor <=> Hydrogen selenide + L-Alanine + Acceptor (R03599, EC 4.4.1.16). Catalysed by cysteine desulfurase / selenocysteine lyase: CTT31_08240, CTT31_18260.
- Linoleate <=> Phosphatidylcholine. Phosphatidylcholine + H2O <=> 1-Acyl-sn-glycero-3-phosphocholine + Linoleate (R07064, EC 3.1.1.4). Catalysed by phospholipase A1/A2: CTT31_01270.
- Glutaminyl-tRNA <=> L-Glutamine. ATP + L-Glutamine + tRNA(Gln) <=> AMP + Diphosphate + Glutaminyl-tRNA (R03652, EC 6.1.1.18). Catalysed by glutaminyl-tRNA synthetase: CTT31_09365.
- Phylloquinone <=> Phylloquinol. Phylloquinone + NADH + H+ <=> Phylloquinol + NAD+ (R03816, EC 1.6.5.2). Catalysed by NAD(P)H dehydrogenase (quinone): CTT31_21620; NAD(P)H dehydrogenase (quinone): CTT31_06735; NAD(P)H dehydrogenase (quinone): CTT31_21830.
- 2',3'-Cyclic CMP <=> 3'-CMP. 2',3'-Cyclic CMP + H2O <=> 3'-CMP (R03929, EC 3.1.4.16). Catalysed by 2',3'-cyclic-nucleotide 2'-phosphodiesterase / 3'-nucleotidase: CTT31_08780.
- 3'-CMP <=> Cytidine. 3'-CMP + H2O <=> Cytidine + Orthophosphate (R02370, EC 3.1.3.6). Catalysed by 2',3'-cyclic-nucleotide 2'-phosphodiesterase / 3'-nucleotidase: CTT31_08780; 5'/3'-nucleotidase: CTT31_03255.
- 3-Hydroxyisovaleryl-CoA <=> 3-Methylcrotonyl-CoA. 3-Hydroxyisovaleryl-CoA <=> 3-Methylcrotonyl-CoA + H2O (R04137, EC 4.2.1.17). Catalysed by 3-hydroxyacyl-CoA dehydrogenase / enoyl-CoA hydratase / 3-hydroxybutyryl-CoA epimerase: CTT31_19520; 3-hydroxyacyl-CoA dehydrogenase / enoyl-CoA hydratase / 3-hydroxybutyryl-CoA epimerase / enoyl-CoA isomerase: CTT31_00050.
- 2-Aminoethylphosphonate <=> Phosphonoacetaldehyde. 2-Aminoethylphosphonate + Pyruvate <=> Phosphonoacetaldehyde + L-Alanine (R04152, EC 2.6.1.37). Catalysed by 2-aminoethylphosphonate-pyruvate transaminase: phnW (CTT31_02365).
- Globoside <=> alpha-D-Galactosyl-(1->4)-beta-D-galactosyl-(1->4)-beta-D-glucosyl-(1<->1)-ceramide. alpha-D-Galactosyl-(1->4)-beta-D-galactosyl-(1->4)-beta-D-glucosyl-(1<->1)-ceramide + N-Acetyl-D-galactosamine <=> Globoside + H2O (R04184, EC 3.2.1.52). Catalysed by hexosaminidase: CTT31_02520, CTT31_17885, CTT31_22220, CTT31_22540, CTT31_22545.
- (2S,3S)-3-Hydroxy-2-methylbutanoyl-CoA <=> 2-Methylacetoacetyl-CoA. (2S,3S)-3-Hydroxy-2-methylbutanoyl-CoA + NAD+ <=> 2-Methylacetoacetyl-CoA + NADH + H+ (R04203, EC 1.1.1.35). Catalysed by 3-hydroxyacyl-CoA dehydrogenase / enoyl-CoA hydratase / 3-hydroxybutyryl-CoA epimerase: CTT31_19520; 3-hydroxyacyl-CoA dehydrogenase / enoyl-CoA hydratase / 3-hydroxybutyryl-CoA epimerase / enoyl-CoA isomerase: CTT31_00050.
- (2S,3S)-3-Hydroxy-2-methylbutanoyl-CoA <=> 2-Methylbut-2-enoyl-CoA. (2S,3S)-3-Hydroxy-2-methylbutanoyl-CoA <=> 2-Methylbut-2-enoyl-CoA + H2O (R04204, EC 4.2.1.17). Catalysed by 3-hydroxyacyl-CoA dehydrogenase / enoyl-CoA hydratase / 3-hydroxybutyryl-CoA epimerase: CTT31_19520; 3-hydroxyacyl-CoA dehydrogenase / enoyl-CoA hydratase / 3-hydroxybutyryl-CoA epimerase / enoyl-CoA isomerase: CTT31_00050.
- N-Acetyl-D-galactosaminyl-(N-acetylneuraminyl)-D-galactosyl-D-glucosylceramide <=> GM3. N-Acetyl-D-galactosaminyl-(N-acetylneuraminyl)-D-galactosyl-D-glucosylceramide + H2O <=> GM3 + N-Acetyl-D-galactosamine (R04586, EC 3.2.1.52). Catalysed by hexosaminidase: CTT31_02520, CTT31_17885, CTT31_22220, CTT31_22540, CTT31_22545.
- L-Selenocysteine <=> L-Selenocystathionine. O-Phosphorylhomoserine + L-Selenocysteine <=> L-Selenocystathionine + Orthophosphate (R04944, EC 2.5.1.48). Catalysed by cystathionine gamma-synthase: metB.
- L-Selenocystathionine <=> Selenohomocysteine. L-Selenocystathionine + H2O <=> Selenohomocysteine + Ammonia + Pyruvate (R04941, EC 4.4.1.13). Catalysed by cysteine-S-conjugate beta-lyase: CTT31_07245.
- Selenohomocysteine <=> L-Selenomethionine. Selenohomocysteine + 5-Methyltetrahydropteroyltri-L-glutamate <=> L-Selenomethionine + Tetrahydropteroyltri-L-glutamate (R09365, EC 2.1.1.13, 2.1.1.14). Catalysed by 5-methyltetrahydrofolate--homocysteine methyltransferase: CTT31_05310; 5-methyltetrahydropteroyltriglutamate--homocysteine methyltransferase: CTT31_12545, CTT31_22910.
- L-Selenomethionine <=> Methaneselenol. L-Selenomethionine + H2O <=> Methaneselenol + Ammonia + 2-Oxobutanoate (R04770, EC 4.4.1.11). Catalysed by methionine-gamma-lyase: CTT31_11855.
- L-Selenomethionine <=> Selenomethionyl-tRNA(Met). ATP + L-Selenomethionine + tRNA(Met) <=> AMP + Diphosphate + Selenomethionyl-tRNA(Met) (R04773, EC 6.1.1.10). Catalysed by methionyl-tRNA synthetase: metG (CTT31_07865).
- L-Selenocysteine <=> L-Selenocystathionine. O-Succinyl-L-homoserine + L-Selenocysteine <=> L-Selenocystathionine + Succinate (R04946, EC 2.5.1.48). Catalysed by cystathionine gamma-synthase: metB.
- GA2 <=> Lactosylceramide. GA2 + H2O <=> Lactosylceramide + N-Acetyl-D-galactosamine (R03492, EC 3.2.1.52). Catalysed by hexosaminidase: CTT31_02520, CTT31_17885, CTT31_22220, CTT31_22540, CTT31_22545.
- 2',3'-Cyclic GMP <=> Guanosine 3'-phosphate. 2',3'-Cyclic GMP + H2O <=> Guanosine 3'-phosphate (R05135, EC 3.1.4.16). Catalysed by 2',3'-cyclic-nucleotide 2'-phosphodiesterase / 3'-nucleotidase: CTT31_08780.
- Guanosine 3'-phosphate <=> Guanosine. Guanosine 3'-phosphate + H2O <=> Guanosine + Orthophosphate (R02148, EC 3.1.3.6). Catalysed by 2',3'-cyclic-nucleotide 2'-phosphodiesterase / 3'-nucleotidase: CTT31_08780; 5'/3'-nucleotidase: CTT31_03255.
- trans-3-Chloroallyl aldehyde <=> trans-3-Chloro-2-propene-1-ol. trans-3-Chloro-2-propene-1-ol + NAD+ <=> trans-3-Chloroallyl aldehyde + NADH + H+ (R05233, EC 1.1.1.1). Catalysed by S-(hydroxymethyl)glutathione dehydrogenase / alcohol dehydrogenase: CTT31_10325; alcohol dehydrogenase, propanol-preferring: CTT31_22780.
- cis-3-Chloroallyl aldehyde <=> cis-3-Chloro-2-propene-1-ol. cis-3-Chloro-2-propene-1-ol + NAD+ <=> cis-3-Chloroallyl aldehyde + NADH + H+ (R05234, EC 1.1.1.1). Catalysed by S-(hydroxymethyl)glutathione dehydrogenase / alcohol dehydrogenase: CTT31_10325; alcohol dehydrogenase, propanol-preferring: CTT31_22780.
- Chloroacetic acid <=> Glycolate. Chloroacetic acid + H2O <=> Glycolate + Hydrochloric acid (R05287, EC 3.8.1.2). Catalysed by 2-haloacid dehalogenase: CTT31_10670.
- Reduced riboflavin <=> Riboflavin. Reduced riboflavin + NADP+ <=> Riboflavin + NADPH + H+ (R05707, EC 1.5.1.41). Catalysed by NAD(P)H-flavin reductase: CTT31_00450.
- L-Allothreonine <=> Glycine. L-Allothreonine <=> Glycine + Acetaldehyde (R06171, EC 4.1.2.48). Catalysed by threonine aldolase: CTT31_18985.
- 1-(1-Alkenyl)-sn-glycero-3-phosphoethanolamine <=> O-1-Alk-1-enyl-2-acyl-sn-glycero-3-phosphoethanolamine. O-1-Alk-1-enyl-2-acyl-sn-glycero-3-phosphoethanolamine + H2O <=> 1-(1-Alkenyl)-sn-glycero-3-phosphoethanolamine + Carboxylate (R07379, EC 3.1.1.4). Catalysed by phospholipase A1/A2: CTT31_01270.
- N-Acetyl-D-galactosamine 6-phosphate <=> D-Galactosamine 6-phosphate. N-Acetyl-D-galactosamine 6-phosphate + H2O <=> D-Galactosamine 6-phosphate + Acetate (R05168, EC 3.5.1.-). Catalysed by N-acetylgalactosamine-6-phosphate deacetylase: nagA (CTT31_17370).
- Reduced riboflavin <=> Riboflavin. Reduced riboflavin + NAD+ <=> Riboflavin + NADH + H+ (R09750, EC 1.5.1.41). Catalysed by NAD(P)H-flavin reductase: CTT31_00450.
- Linamarin <=> Acetone cyanohydrin. Linamarin + H2O <=> Acetone cyanohydrin + beta-D-Glucose (R10040, EC 3.2.1.21). Catalysed by beta-glucosidase: CTT31_18955; beta-glucosidase: CTT31_18965.
- (S)-2-Aminobutanoate <=> 2-Oxobutanoate. (S)-2-Aminobutanoate + 2-Oxoglutarate <=> 2-Oxobutanoate + L-Glutamate (R10991, EC 2.6.1.42). Catalysed by branched-chain amino acid aminotransferase: CTT31_01325, CTT31_07295.
- (S)-2-Aminobutanoate <=> gamma-L-Glutamyl-L-2-aminobutyrate. ATP + L-Glutamate + (S)-2-Aminobutanoate <=> ADP + Orthophosphate + gamma-L-Glutamyl-L-2-aminobutyrate (R10993, EC 6.3.2.2). Catalysed by glutamate---cysteine ligase: CTT31_12220.
- gamma-L-Glutamyl-L-2-aminobutyrate <=> Ophthalmate. ATP + gamma-L-Glutamyl-L-2-aminobutyrate + Glycine <=> ADP + Orthophosphate + Ophthalmate (R10994, EC 6.3.2.3). Catalysed by glutathione synthase: CTT31_03380, CTT31_13760.
- H. pylori KDO2-lipid IVA <=> Stearoyl-KDO2-lipid IVA. Octadecanoyl-[acyl-carrier protein] + H. pylori KDO2-lipid IVA <=> Stearoyl-KDO2-lipid IVA + Acyl-carrier protein (R12193, EC 2.3.1.-). Catalysed by Kdo2-lipid IVA lauroyltransferase/acyltransferase: CTT31_03410.
- Acyl-[acyl-carrier protein] <=> Acyl phosphate. Acyl-[acyl-carrier protein] + Orthophosphate <=> Acyl phosphate + Acyl-carrier protein (R12240, EC 2.3.1.274). Catalysed by phosphate acyltransferase: CTT31_10280.
- Daidzin <=> Daidzein. Daidzin + H2O <=> Daidzein + beta-D-Glucose (R13051, EC 3.2.1.21). Catalysed by beta-glucosidase: CTT31_18955; beta-glucosidase: CTT31_18965.
- Acyl-[acyl-carrier protein] + Malonyl-[acyl-carrier protein] <=> 3-Oxoacyl-[acyl-carrier protein] + CO2 + Acyl-carrier protein (R02768, EC 2.3.1.179, 2.3.1.41). Catalysed by 3-oxoacyl-[acyl-carrier-protein] synthase I: CTT31_10885; 3-oxoacyl-[acyl-carrier-protein] synthase II: CTT31_05505, fabF.

[Other genes on the map]
- ccoN (CTT31_10355): cytochrome-c oxidase, cbb3-type subunit I [K00404; EC 7.1.1.9]
- ccoO (CTT31_10360): cytochrome-c oxidase, cbb3-type subunit II [K00405]
- ccoP (CTT31_10370): cytochrome-c oxidase, cbb3-type subunit III [K00406]
- CTT31_10365: CcoQ/FixQ family Cbb3-type cytochrome c oxidase assembly chaperone [K00407]
- petA (CTT31_16325): ubiquinol-cytochrome c reductase iron-sulfur subunit [K00411; EC 7.1.1.8]
- CTT31_16320: cytochrome b [K00412]
- CTT31_16315: cytochrome c1 [K00413]
- CTT31_00695: acyl-CoA desaturase [K00507; EC 1.14.19.1]
- CTT31_18045: F0F1 ATP synthase subunit A [K02108]
- CTT31_18035: F0F1 ATP synthase subunit B [K02109]
- CTT31_18040: F0F1 ATP synthase subunit C [K02110]
- atpA (CTT31_18025): F0F1 ATP synthase subunit alpha [K02111; EC 7.1.2.2, 7.2.2.1]
- atpD (CTT31_18015): F0F1 ATP synthase subunit beta [K02112; EC 7.1.2.2, 7.2.2.1]
- CTT31_18030: F0F1 ATP synthase subunit delta [K02113]
- atpC (CTT31_18010): F0F1 ATP synthase subunit epsilon [K02114]
- CTT31_18020: F0F1 ATP synthase subunit gamma [K02115]
- CTT31_16930: cytochrome c oxidase assembly protein [K02258]
- ctaD (CTT31_16935): cytochrome c oxidase subunit I [K02274; EC 7.1.1.9]
- coxB (CTT31_16940): cytochrome c oxidase subunit II [K02275; EC 7.1.1.9]
- CTT31_16925: cytochrome c oxidase subunit 3 [K02276; EC 7.1.1.9]
- cyoC (CTT31_06645): cytochrome o ubiquinol oxidase subunit III [K02299]
- cyoD (CTT31_06650): cytochrome o ubiquinol oxidase subunit IV [K02300]
- nagB (CTT31_07235): glucosamine-6-phosphate deaminase [K02564; EC 3.5.99.6]
- CTT31_17770: lipopolysaccharide heptosyltransferase [K02841; EC 2.4.99.23]
- CTT31_02435: peptidoglycan glycosyltransferase FtsI [K03587; EC 3.4.16.4]
- CTT31_07820: FAD-dependent oxidoreductase [K03885; EC 1.6.5.9]
- mrcB (CTT31_13950): penicillin-binding protein 1B [K05365; EC 2.4.99.28, 3.4.16.4]
- CTT31_01800: penicillin-sensitive transpeptidase [K05366; EC 2.4.99.28, 3.4.16.4]
- mrdA (CTT31_13555): penicillin-binding protein 2 [K05515; EC 3.4.16.4]
- CTT31_13570: D-alanyl-D-alanine carboxypeptidase [K07258; EC 3.4.16.4]
- CTT31_15395: cytochrome C [K08738]

Name of this pathway: Metabolic pathways - Pseudoalteromonas maricaloris SCSIO 43202
KEGG pathway pfli01100

[Modules complete in this genome]
- Valine/isoleucine biosynthesis, pyruvate => valine / 2-oxobutanoate => isoleucine (M00019)
- Serine biosynthesis, glycerate-3P => serine (M00020)
- Cysteine biosynthesis, serine => cysteine (M00021)
- Shikimate pathway, phosphoenolpyruvate + erythrose-4P => chorismate (M00022)
- Tryptophan biosynthesis, chorismate => tryptophan (M00023)
- Riboflavin biosynthesis, plants and bacteria, GTP => riboflavin/FMN/FAD (M00125)
- Tetrahydrofolate biosynthesis, GTP => THF (M00126)
- Histidine biosynthesis, PRPP => histidine (M00026)
- Ornithine biosynthesis, glutamate => ornithine (M00028)
- De novo purine biosynthesis, PRPP + glutamine => IMP (M00048)
- Adenine ribonucleotide biosynthesis, IMP => ADP,ATP (M00049)
- Guanine ribonucleotide biosynthesis, IMP => GDP,GTP (M00050)
- Pyrimidine ribonucleotide biosynthesis, UMP => UDP/UTP,CDP/CTP (M00052)
- Cytochrome c oxidase, cbb3-type (M00156)
- Deoxyribonucleotide biosynthesis, ADP/GDP/CDP/UDP => dATP/dGTP/dCTP/dUTP (M00053)
- Leucine degradation, leucine => acetoacetate + acetyl-CoA (M00036)
- beta-Oxidation, acyl-CoA synthesis (M00086)
- Polyamine biosynthesis, arginine => agmatine => putrescine => spermidine (M00133)
- CMP-KDO biosynthesis, ribulose-5P => CMP-KDO (M00063)
- Histidine degradation, histidine => N-formiminoglutamate => glutamate (M00045)
- Succinate dehydrogenase, prokaryotes (M00149)
- Citrate cycle, first carbon oxidation, oxaloacetate => 2-oxoglutarate (M00010)
- Citrate cycle, second carbon oxidation, 2-oxoglutarate => oxaloacetate (M00011)
- Glyoxylate cycle (M00012)
- Glycolysis, core module involving three-carbon compounds (M00002)
- Gluconeogenesis, oxaloacetate => fructose-6P (M00003)
- Pentose phosphate pathway (Pentose phosphate cycle) (M00004)
- PRPP biosynthesis, ribose-5P => PRPP (M00005)
- Pentose phosphate pathway, oxidative phase, glucose-6P => ribulose-5P (M00006)
- Glycolysis (Embden-Meyerhof pathway), glucose => pyruvate (M00001)
- NAD biosynthesis, aspartate => quinolinate => NAD (M00115)
- Ubiquinone biosynthesis, prokaryotes, chorismate (+ polyprenyl-PP) => ubiquinol (M00117)
- Glutathione biosynthesis, glutamate => glutathione (M00118)
- Pentose phosphate pathway, non-oxidative phase, fructose-6P => ribose-5P (M00007)
- Entner-Doudoroff pathway, glucose-6P => glyceraldehyde-3P + pyruvate (M00008)
- Citrate cycle (TCA cycle, Krebs cycle) (M00009)
- Proline biosynthesis, glutamate => proline (M00015)
- Lysine biosynthesis, succinyl-DAP pathway, aspartate => lysine (M00016)
- Methionine biosynthesis, aspartate => homoserine => methionine (M00017)
- Threonine biosynthesis, aspartate => homoserine => threonine (M00018)
- Coenzyme A biosynthesis, pantothenate => CoA (M00120)
- Heme biosynthesis, plants and bacteria, glutamate => heme (M00121)
- Cobalamin biosynthesis, cobyrinate a,c-diamide => cobalamin (M00122)
- Biotin biosynthesis, pimeloyl-ACP/CoA => biotin (M00123)
- Pyridoxal phosphate biosynthesis, erythrose-4P => pyridoxal-P (M00124)
- Assimilatory sulfate reduction, sulfate => H2S (M00176)
- Cytochrome bc1 complex respiratory unit (M00151)
- Cytochrome c oxidase, prokaryotes (M00155)
- UDP-Glc biosynthesis, Glc => UDP-Glc (M00549)
- Betaine biosynthesis, choline => betaine (M00555)
- Glycine cleavage system (M00621)
- Cytochrome o ubiquinol oxidase (M00417)
- Isoleucine biosynthesis, threonine => 2-oxobutanoate => isoleucine (M00570)
- F-type ATPase, prokaryotes and chloroplasts (M00157)
- Phosphate acetyltransferase-acetate kinase pathway, acetyl-CoA => acetate (M00579)
- Leucine biosynthesis, 2-oxoisovalerate => 2-oxoisocaproate (M00432)
- Fatty acid biosynthesis, initiation (M00082)
- Fatty acid biosynthesis, elongation (M00083)
- CAM (Crassulacean acid metabolism), dark (M00168)
- Pyruvate oxidation, pyruvate => acetyl-CoA (M00307)
- beta-Oxidation (M00087)
- Phosphatidylethanolamine (PE) biosynthesis, PA => PS => PE (M00093)
- Arginine biosynthesis, ornithine => arginine (M00844)
- Siroheme biosynthesis, glutamyl-tRNA => siroheme (M00846)
- dTDP-L-Rha biosynthesis, Glc-1P => dTDP-L-Rha (M00793)
- Glycogen biosynthesis, glucose-1P => glycogen/starch (M00854)
- Lipoic acid biosynthesis, plants and bacteria, octanoyl-ACP => dihydrolipoyl-E2/H (M00881)
- Hydroxyproline degradation, trans-4-hydroxy-L-proline => 2-oxoglutarate (M00948)
- Proline degradation, proline => glutamate (M00970)
- UDP-GlcNAc biosynthesis, prokaryotes, Fru-6P => UDP-GlcNAc (M00909)
- UDP-MurNAc biosynthesis, Fru-6P => UDP-MurNAc (M00995)
- UDP-ManNAc3NAcA biosynthesis, UDP-GlcNAc => UDP-ManNAc3NAcA (M01035)
- UDP-MurNAc biosynthesis, anhMurNAc => UDP-MurNAc (M00996)
- Methylcitrate cycle (M00982)

[Related pathways]
- Glycolysis / Gluconeogenesis; Citrate cycle (TCA cycle); Pentose phosphate pathway; Pentose and glucuronate interconversions; Fructose and mannose metabolism; Galactose metabolism; Ascorbate and aldarate metabolism; Fatty acid biosynthesis; Fatty acid degradation; Ubiquinone and other terpenoid-quinone biosynthesis; Oxidative phosphorylation; Arginine biosynthesis; Purine metabolism; Pyrimidine metabolism; Alanine, aspartate and glutamate metabolism; Glycine, serine and threonine metabolism; Monobactam biosynthesis; Cysteine and methionine metabolism; Valine, leucine and isoleucine degradation; Valine, leucine and isoleucine biosynthesis; Lysine biosynthesis; Lysine degradation; Arginine and proline metabolism; Carbapenem biosynthesis; Histidine metabolism; Tyrosine metabolism; Phenylalanine metabolism; Benzoate degradation; Tryptophan metabolism; Phenylalanine, tyrosine and tryptophan biosynthesis; Novobiocin biosynthesis; beta-Alanine metabolism; Taurine and hypotaurine metabolism; Phosphonate and phosphinate metabolism; Selenocompound metabolism; Cyanoamino acid metabolism; D-Amino acid metabolism; Glutathione metabolism; Starch and sucrose metabolism; Other glycan degradation; Amino sugar and nucleotide sugar metabolism; Streptomycin biosynthesis; Polyketide sugar unit biosynthesis; Acarbose and validamycin biosynthesis; Lipopolysaccharide biosynthesis; O-Antigen nucleotide sugar biosynthesis; O-Antigen repeat unit biosynthesis; Exopolysaccharide biosynthesis; Peptidoglycan biosynthesis; Teichoic acid biosynthesis; Glycerolipid metabolism; Inositol phosphate metabolism; Glycerophospholipid metabolism; Ether lipid metabolism; Arachidonic acid metabolism; alpha-Linolenic acid metabolism; Sphingolipid metabolism; Pyruvate metabolism; Toluene degradation; Chloroalkane and chloroalkene degradation; Naphthalene degradation; Aminobenzoate degradation; Glyoxylate and dicarboxylate metabolism; Nitrotoluene degradation; Propanoate metabolism; Styrene degradation; Butanoate metabolism; C5-Branched dibasic acid metabolism; One carbon pool by folate; Methane metabolism; Carbon fixation by Calvin cycle; Other carbon fixation pathways; Thiamine metabolism; Riboflavin metabolism; Vitamin B6 metabolism; Nicotinate and nicotinamide metabolism; Pantothenate and CoA biosynthesis; Biotin metabolism; Lipoic acid metabolism; Folate biosynthesis; Porphyrin metabolism; Terpenoid backbone biosynthesis; Pinene, camphor and geraniol degradation; Nitrogen metabolism; Sulfur metabolism; Caprolactam degradation; Degradation of flavonoids; Biosynthesis of various plant secondary metabolites; Biosynthesis of unsaturated fatty acids; Biosynthesis of siderophore group nonribosomal peptides; Biosynthesis of vancomycin group antibiotics
